# Carbon metabolism - Psychrobacter sp. SC65A.3
KEGG pathway psye01200
Organism: Psychrobacter sp. SC65A.3 (Prokaryotes > Bacteria > other Gammaproteobacteria > Psychrobacter)
Derived from the reference map by orthology, which does not show that the pathway is active here.
Only part of this genome's gene assignments is listed here.
Class: Pathway map

[Reactions]
Succinate <=> Fumarate. Quinone + Succinate <=> Hydroquinone + Fumarate (R02164, EC 1.3.5.1). Catalysed by succinate dehydrogenase iron-sulfur subunit: sdhB (SC65A3_02447).
Fumarate <=> (S)-Malate. (S)-Malate <=> Fumarate + H2O (R01082, EC 4.2.1.2). Catalysed by fumarate hydratase, class II: fumC (SC65A3_00632).
Succinate <=> Succinyl-CoA. ATP + Succinate + CoA <=> ADP + Orthophosphate + Succinyl-CoA (R00405, EC 6.2.1.5). Catalysed by succinyl-CoA synthetase alpha subunit: sucD (SC65A3_02442); succinyl-CoA synthetase beta subunit: sucC (SC65A3_02443).
2-Oxoglutarate <=> Isocitrate. Isocitrate + NADP+ <=> 2-Oxoglutarate + CO2 + NADPH + H+ (R00267, EC 1.1.1.42). Catalysed by isocitrate dehydrogenase: icd (SC65A3_02235).
Hydrogen peroxide => Oxygen. 2 Hydrogen peroxide <=> Oxygen + 2 H2O (R00009, EC 1.11.1.6). Catalysed by catalase: katA (SC65A3_00526).
Glycine => Ammonia. Glycine + Tetrahydrofolate + NAD+ <=> 5,10-Methylenetetrahydrofolate + Ammonia + CO2 + NADH + H+ (R01221, EC 1.4.1.27). Catalysed by glycine cleavage system T protein (aminomethyltransferase): gcvT (SC65A3_01713).
Acetate => Acetyl-CoA. ATP + Acetate + CoA <=> AMP + Diphosphate + Acetyl-CoA (R00235, EC 6.2.1.1). Catalysed by acetyl-CoA synthetase: acsA_2 (SC65A3_01681), acs (SC65A3_02348).
[Protein]-S8-aminomethyldihydrolipoyllysine + Tetrahydrofolate <=> Dihydrolipoylprotein + 5,10-Methylenetetrahydrofolate + Ammonia (R04125, EC 2.1.2.10). Catalysed by glycine cleavage system T protein (aminomethyltransferase): gcvT.
L-Serine => Ammonia + Pyruvate. L-Serine <=> Pyruvate + Ammonia (R00220, EC 4.3.1.19). Catalysed by threonine dehydratase: ilvA (SC65A3_01127).
Formaldehyde => Formate. S-(Hydroxymethyl)glutathione + NAD+ <=> S-Formylglutathione + NADH + H+ (R06983, EC 1.1.1.284). Catalysed by S-(hydroxymethyl)glutathione dehydrogenase / alcohol dehydrogenase: frmA (SC65A3_00587).
